Pathway: Polyketide sugar unit biosynthesis - Bradyrhizobium sp. C-145
KEGG pathway braz00523
Organism: Bradyrhizobium sp. C-145 (Prokaryotes > Bacteria > Alphaproteobacteria > Bradyrhizobium)
Projected from a reference pathway through KEGG orthologs, so not all of it need apply to this organism.
Class: Metabolism > Metabolism of terpenoids and polyketides

dTDP-L-Rha biosynthesis, Glc-1P => dTDP-L-Rha (module M00793, complete in this genome):
Step 1: D-Glucose 1-phosphate => dTDP-glucose. dTTP + D-Glucose 1-phosphate <=> Diphosphate + dTDP-glucose (R02328, EC 2.7.7.24). Catalysed by glucose-1-phosphate thymidylyltransferase: rfbA (LRP30_29335), rfbA (LRP30_15630).
Step 2: dTDP-glucose => dTDP-4-oxo-6-deoxy-D-glucose. dTDP-glucose <=> dTDP-4-oxo-6-deoxy-D-glucose + H2O (R06513, EC 4.2.1.46). Catalysed by dTDP-glucose 4,6-dehydratase: rfbB (LRP30_29345), LRP30_31020, rfbB (LRP30_15625).
Step 3: dTDP-4-oxo-6-deoxy-D-glucose <=> dTDP-4-dehydro-beta-L-rhamnose (R06514, EC 5.1.3.13). Catalysed by dTDP-4-dehydrorhamnose 3,5-epimerase: rfbC (LRP30_29305), rfbC (LRP30_29350), rfbC (LRP30_15635).
Step 4: dTDP-4-dehydro-beta-L-rhamnose => dTDP-L-rhamnose. dTDP-L-rhamnose + NADP+ <=> dTDP-4-dehydro-beta-L-rhamnose + NADPH + H+ (R02777, EC 1.1.1.133). Catalysed by dTDP-4-dehydrorhamnose reductase: rfbD (LRP30_29340), rfbD (LRP30_15640).

Further reactions:
* dTDP-6-deoxy-beta-L-talose <=> dTDP-L-rhamnose (R10279, EC 5.1.3.25). Catalysed by dTDP-L-rhamnose 4-epimerase: LRP30_24965.

Modules complete in this genome:
* dTDP-L-Rha biosynthesis, Glc-1P => dTDP-L-Rha (M00793)
